Fatty acid degradation in Amycolicicoccus subflavus (strain DSM 45089 / DQS3-9A1)
Subsystem of Path2Models BMID000000141619, a genome-scale metabolic model of Amycolicicoccus subflavus (strain DSM 45089 / DQS3-9A1). It holds 33 reactions and 126 genes.
The model assigns no subsystems; reactions are grouped by the KEGG pathway of their KEGG reaction, so a group may be only a fragment of its pathway. Arrows are two-way because the pipeline did not curate directions.

1. Butanoyl-CoA:oxygen 2-oxidoreductase (MNXR54960_i), EC 1.3.3.6, 1.3.8.1, 1.3.8.7, 1.3.99.-, 1.3.99.2, 1.3.99.3
   H(+) + crotonoyl-CoA(4-) + FADH2 <=> H(+) + butanoyl-CoA + FAD  (intracellular)
   Genes: AS9A_2599 or AS9A_0262 or AS9A_0439 or AS9A_0723 or AS9A_0761 or AS9A_1680 or AS9A_3047 or AS9A_3730 or AS9A_0357

2. butanoyl-CoA:acetyl-CoA C-butanoyltransferase (MNXR343_i), EC 2.3.1.155, 2.3.1.16, 2.3.1.9
   CoA + 3-oxohexanoyl-CoA <=> acetyl-CoA(4-) + butanoyl-CoA  (intracellular)
   Genes: AS9A_0436 or AS9A_0798 or AS9A_0948 or AS9A_0964 or AS9A_0984 or AS9A_1734 or AS9A_2201 or AS9A_2482 or AS9A_2651 or AS9A_3238 or AS9A_3447 or AS9A_4111

3. Acetyl-CoA:acetyl-CoA C-acetyltransferase (MNXR341_i), EC 2.3.1.16, 2.3.1.9
   CoA + acetoacetyl-CoA(4-) <=> 2 acetyl-CoA(4-)  (intracellular)
   Genes: AS9A_0436 or AS9A_0798 or AS9A_0948 or AS9A_0964 or AS9A_0984 or AS9A_1734 or AS9A_2201 or AS9A_2482 or AS9A_2651 or AS9A_3238 or AS9A_3447 or AS9A_4111

4. (S)-3-Hydroxybutanoyl-CoA hydro-lyase (MNXR1863_i), EC 4.2.1.-, 4.2.1.116, 4.2.1.17, 4.2.1.55
   H2O + crotonoyl-CoA(4-) <=> (S)-3-hydroxybutanoyl-CoA(4-)  (intracellular)
   Genes: AS9A_0443 or AS9A_0799 or AS9A_0864 or AS9A_0943 or AS9A_0958 or AS9A_0990 or AS9A_2490 or AS9A_2603 or AS9A_2650 or AS9A_2974 or AS9A_3231 or AS9A_3429 or AS9A_3430 or MetaCyc_GH9R_448_MONOMER or MetaCyc_GH9R_455_MONOMER or MetaCyc_GH9R_738_MONOMER or MetaCyc_GH9R_794_MONOMER or MetaCyc_GH9R_881_MONOMER or MetaCyc_GH9R_960_MONOMER or MetaCyc_GH9R_975_MONOMER or MetaCyc_GH9R_1007_MONOMER or MetaCyc_GH9R_2162_MONOMER or MetaCyc_GH9R_2231_MONOMER or MetaCyc_GH9R_2233_MONOMER or MetaCyc_GH9R_2408_MONOMER or MetaCyc_GH9R_2522_MONOMER or MetaCyc_GH9R_2635_MONOMER or MetaCyc_GH9R_2649_MONOMER or MetaCyc_GH9R_2680_MONOMER or MetaCyc_GH9R_2988_MONOMER or MetaCyc_GH9R_3006_MONOMER or MetaCyc_GH9R_3109_MONOMER or MetaCyc_GH9R_3264_MONOMER or MetaCyc_GH9R_3327_MONOMER or MetaCyc_GH9R_3354_MONOMER or MetaCyc_GH9R_3464_MONOMER or MetaCyc_GH9R_3465_MONOMER or MetaCyc_GH9R_3894_MONOMER or MetaCyc_GH9R_4041_MONOMER or MetaCyc_GH9R_4108_MONOMER or MetaCyc_GH9R_4359_MONOMER or MetaCyc_GH9R_4494_MONOMER

5. (S)-3-Hydroxybutanoyl-CoA:NAD+ oxidoreductase (MNXR2899_i), EC 1.1.1.157, 1.1.1.211, 1.1.1.35
   H(+) + NADH(2-) + acetoacetyl-CoA(4-) <=> (S)-3-hydroxybutanoyl-CoA(4-) + NAD(+)  (intracellular)
   Genes: AS9A_0799 or AS9A_2650 or AS9A_0606 or AS9A_4312

6. (S)-3-Hydroxybutanoyl-CoA 3-epimerase (MNXR6494_i), EC 5.1.2.3
   (R)-3-hydroxybutanoyl-CoA(4-) <=> (S)-3-hydroxybutanoyl-CoA(4-)  (intracellular)
   Genes: AS9A_0799 or AS9A_2650

7. (S)-hydroxyhexanoyl-CoA:NAD+ oxidoreductase (MNXR2901_i), EC 1.1.1.211, 1.1.1.35
   H(+) + NADH(2-) + 3-oxohexanoyl-CoA <=> (S)-3-hydroxyhexanoyl-CoA + NAD(+)  (intracellular)
   Genes: AS9A_0799 or AS9A_2650

8. (S)-Hydroxyhexanoyl-CoA hydro-lyase (MNXR1866_i), EC 4.2.1.-, 4.2.1.17, 4.2.1.74
   H2O + trans-hex-2-enoyl-CoA <=> (S)-3-hydroxyhexanoyl-CoA  (intracellular)
   Genes: AS9A_0443 or AS9A_0799 or AS9A_0864 or AS9A_0943 or AS9A_0958 or AS9A_0990 or AS9A_2490 or AS9A_2603 or AS9A_2650 or AS9A_2974 or AS9A_3231 or AS9A_3429 or AS9A_3430

9. (S)-hydroxyoctanoyl-CoA:NAD+ oxidoreductase (MNXR2902_i), EC 1.1.1.211, 1.1.1.35
   H(+) + NADH(2-) + 3-oxooctanoyl-CoA <=> (S)-3-hydroxyoctanoyl-CoA + NAD(+)  (intracellular)
   Genes: AS9A_0799 or AS9A_2650

10. (S)-Hydroxyoctanoyl-CoA hydro-lyase (MNXR1867_i), EC 4.2.1.17, 4.2.1.74
   H2O + trans-oct-2-enoyl-CoA <=> (S)-3-hydroxyoctanoyl-CoA  (intracellular)
   Genes: AS9A_0443 or AS9A_0799 or AS9A_0864 or AS9A_0943 or AS9A_0958 or AS9A_0990 or AS9A_2490 or AS9A_2603 or AS9A_2650 or AS9A_2974 or AS9A_3231 or AS9A_3429 or AS9A_3430

11. (S)-hydroxydecanoyl-CoA:NAD+ oxidoreductase (MNXR2903_i), EC 1.1.1.211, 1.1.1.35
   H(+) + NADH(2-) + 3-oxodecanoyl-CoA <=> (S)-3-hydroxydecanoyl-CoA + NAD(+)  (intracellular)
   Genes: AS9A_0799 or AS9A_2650

12. (S)-Hydroxydecanoyl-CoA hydro-lyase (MNXR1868_i), EC 4.2.1.17, 4.2.1.74
   H2O + trans-dec-2-enoyl-CoA <=> (S)-3-hydroxydecanoyl-CoA  (intracellular)
   Genes: AS9A_0443 or AS9A_0799 or AS9A_0864 or AS9A_0943 or AS9A_0958 or AS9A_0990 or AS9A_2490 or AS9A_2603 or AS9A_2650 or AS9A_2974 or AS9A_3231 or AS9A_3429 or AS9A_3430 or MetaCyc_GH9R_448_MONOMER or MetaCyc_GH9R_455_MONOMER or MetaCyc_GH9R_738_MONOMER or MetaCyc_GH9R_794_MONOMER or MetaCyc_GH9R_881_MONOMER or MetaCyc_GH9R_960_MONOMER or MetaCyc_GH9R_975_MONOMER or MetaCyc_GH9R_1007_MONOMER or MetaCyc_GH9R_2162_MONOMER or MetaCyc_GH9R_2231_MONOMER or MetaCyc_GH9R_2233_MONOMER or MetaCyc_GH9R_2408_MONOMER or MetaCyc_GH9R_2522_MONOMER or MetaCyc_GH9R_2635_MONOMER or MetaCyc_GH9R_2649_MONOMER or MetaCyc_GH9R_2680_MONOMER or MetaCyc_GH9R_2988_MONOMER or MetaCyc_GH9R_3006_MONOMER or MetaCyc_GH9R_3109_MONOMER or MetaCyc_GH9R_3264_MONOMER or MetaCyc_GH9R_3327_MONOMER or MetaCyc_GH9R_3354_MONOMER or MetaCyc_GH9R_3464_MONOMER or MetaCyc_GH9R_3465_MONOMER or MetaCyc_GH9R_3894_MONOMER or MetaCyc_GH9R_4041_MONOMER or MetaCyc_GH9R_4108_MONOMER or MetaCyc_GH9R_4359_MONOMER or MetaCyc_GH9R_4494_MONOMER

13. (S)-3-hydroxydodecanoyl-CoA:NAD+ oxidoreductase (MNXR2904_i), EC 1.1.1.211, 1.1.1.35
   H(+) + NADH(2-) + 3-oxolauroyl-CoA <=> (S)-3-hydroxylauroyl-CoA + NAD(+)  (intracellular)
   Genes: AS9A_0799 or AS9A_2650

14. (S)-3-Hydroxydodecanoyl-CoA hydro-lyase (MNXR1869_i), EC 4.2.1.17, 4.2.1.74
   H2O + trans-dodec-2-enoyl-CoA(4-) <=> (S)-3-hydroxylauroyl-CoA  (intracellular)
   Genes: AS9A_0443 or AS9A_0799 or AS9A_0864 or AS9A_0943 or AS9A_0958 or AS9A_0990 or AS9A_2490 or AS9A_2603 or AS9A_2650 or AS9A_2974 or AS9A_3231 or AS9A_3429 or AS9A_3430

15. primary_alcohol:NAD+ oxidoreductase (MNXR5765_i), EC 1.1.1.1, 1.1.1.71
   H(+) + NADH(2-) + aldehyde <=> NAD(+) + a primary alcohol  (intracellular)
   Genes: AS9A_0011 or AS9A_2114 or AS9A_2153 or AS9A_3652 or MetaCyc_GH9R_13_MONOMER or MetaCyc_GH9R_2147_MONOMER or MetaCyc_GH9R_2186_MONOMER or MetaCyc_GH9R_2205_MONOMER or MetaCyc_GH9R_3364_MONOMER or MetaCyc_GH9R_3690_MONOMER or MetaCyc_GH9R_4347_MONOMER or MetaCyc_GH9R_4364_MONOMER or MetaCyc_GH9R_4510_MONOMER

16. Alkane,reduced-rubredoxin:oxygen 1-oxidoreductase (MNXR59350_i), EC 1.14.15.3
   A + dioxygen + a reduced rubredoxin <=> H2O + an oxidized rubredoxin + a primary alcohol  (intracellular)
   Genes: AS9A_2113 or AS9A_2121 or AS9A_3799

17. Fatty acid,reduced rubredoxin:oxygen oxidoreductase (omega-hydroxylating) (MNXR59243_i), EC 1.14.15.3
   H2O + an oxidized rubredoxin + omega-hydroxy fatty acid <=> dioxygen + a reduced rubredoxin + fatty acid anion  (intracellular)
   Genes: AS9A_2113 or AS9A_2121 or AS9A_3799

18. rubredoxin:NAD+ oxidoreductase (MNXR20782_i), EC 1.18.1.1, 1.18.1.3, 1.18.1.4
   H(+) + 2 a reduced rubredoxin + NAD(+) <=> NADH(2-) + 2 an oxidized rubredoxin  (intracellular)
   Genes: AS9A_2814 or AS9A_4288 or MetaCyc_GH9R_3836_MONOMER

19. (S)-3-Hydroxytetradecanoyl-CoA:NAD+ oxidoreductase (MNXR2905_i), EC 1.1.1.211, 1.1.1.35
   H(+) + NADH(2-) + 3-oxotetradecanoyl-CoA <=> (S)-3-hydroxytetradecanoyl-CoA + NAD(+)  (intracellular)
   Genes: AS9A_0799 or AS9A_2650

20. (S)-3-Hydroxytetradecanoyl-CoA hydro-lyase (MNXR1870_i), EC 4.2.1.17, 4.2.1.74
   H2O + trans-tetradec-2-enoyl-CoA <=> (S)-3-hydroxytetradecanoyl-CoA  (intracellular)
   Genes: AS9A_0443 or AS9A_0799 or AS9A_0864 or AS9A_0943 or AS9A_0958 or AS9A_0990 or AS9A_2490 or AS9A_2603 or AS9A_2650 or AS9A_2974 or AS9A_3231 or AS9A_3429 or AS9A_3430

21. Aldehyde:NAD+ oxidoreductase (MNXR5569_i), EC 1.2.1.3, 1.2.1.5
   H2O + aldehyde + NAD(+) <=> 2 H(+) + NADH(2-) + fatty acid anion  (intracellular)
   Genes: AS9A_2020 or AS9A_2267 or AS9A_2741 or AS9A_4238 or MetaCyc_GH9R_730_MONOMER or MetaCyc_GH9R_1010_MONOMER or MetaCyc_GH9R_1440_MONOMER or MetaCyc_GH9R_2258_MONOMER or MetaCyc_GH9R_2299_MONOMER or MetaCyc_GH9R_2502_MONOMER or MetaCyc_GH9R_2545_MONOMER or MetaCyc_GH9R_2734_MONOMER or MetaCyc_GH9R_2750_MONOMER or MetaCyc_GH9R_2773_MONOMER or MetaCyc_GH9R_3039_MONOMER

22. Fatty acid,reduced-flavoprotein:oxygen oxidoreductase (omega-hydroxylating) (MNXR59244_i), EC 1.14.15.3
   H2O + an oxidized flavoprotein + omega-hydroxy fatty acid <=> a reduced flavoprotein + dioxygen + fatty acid anion  (intracellular)
   Genes: AS9A_2113 or AS9A_2121 or AS9A_3799

23. (S)-3-Hydroxyhexadecanoyl-CoA:NAD+ oxidoreductase (MNXR2906_i), EC 1.1.1.211, 1.1.1.35
   H(+) + NADH(2-) + 3-oxopalmitoyl-CoA(4-) <=> NAD(+) + (S)-3-hydroxypalmitoyl-CoA  (intracellular)
   Genes: AS9A_0799 or AS9A_2650

24. (S)-3-Hydroxyhexadecanoyl-CoA hydro-lyase (MNXR1871_i), EC 4.2.1.17, 4.2.1.74
   H2O + (E)-hexadec-2-enoyl-CoA <=> (S)-3-hydroxypalmitoyl-CoA  (intracellular)
   Genes: AS9A_0443 or AS9A_0799 or AS9A_0864 or AS9A_0943 or AS9A_0958 or AS9A_0990 or AS9A_2490 or AS9A_2603 or AS9A_2650 or AS9A_2974 or AS9A_3231 or AS9A_3429 or AS9A_3430

25. cis,cis-3,6-Dodecadienoyl-CoA delta3-cis-delta2-trans-isomerase (MNXR41664_i), EC 5.3.3.8
   trans,cis-Lauro-2,6-dienoyl-CoA <=> cis,cis-3,6-Dodecadienoyl-CoA  (intracellular)
   Genes: AS9A_0799 or AS9A_2650

26. Hexanoyl-CoA:(acceptor) 2,3-oxidoreductase (MNXR54961_i), EC 1.3.3.6, 1.3.8.1, 1.3.8.7, 1.3.8.8, 1.3.99.-, 1.3.99.13, 1.3.99.2, 1.3.99.3
   H(+) + FADH2 + trans-hex-2-enoyl-CoA <=> H(+) + hexanoyl-CoA + FAD  (intracellular)
   Genes: AS9A_2599 or AS9A_0262 or AS9A_0439 or AS9A_0723 or AS9A_0761 or AS9A_1680 or AS9A_3047 or AS9A_3730 or AS9A_0357

27. Octanoyl-CoA:oxygen 2-oxidoreductase (MNXR54962_i), EC 1.3.3.6, 1.3.8.7, 1.3.8.8, 1.3.99.-, 1.3.99.13, 1.3.99.3
   H(+) + octanoyl-CoA(4-) + FAD <=> H(+) + FADH2 + trans-oct-2-enoyl-CoA  (intracellular)
   Genes: AS9A_0262 or AS9A_0439 or AS9A_0723 or AS9A_0761 or AS9A_1680 or AS9A_3047 or AS9A_3730 or AS9A_0357

28. Decanoyl-CoA:(acceptor) 2,3-oxidoreductase (MNXR54963_i), EC 1.3.3.6, 1.3.8.7, 1.3.8.8, 1.3.99.-, 1.3.99.13, 1.3.99.3
   H(+) + FADH2 + trans-dec-2-enoyl-CoA <=> H(+) + decanoyl-CoA + FAD  (intracellular)
   Genes: AS9A_0262 or AS9A_0439 or AS9A_0723 or AS9A_0761 or AS9A_1680 or AS9A_3047 or AS9A_3730 or AS9A_0357

29. Lauroyl-CoA:(acceptor) 2,3-oxidoreductase (MNXR54964_i), EC 1.3.3.6, 1.3.8.7, 1.3.8.8, 1.3.99.-, 1.3.99.13, 1.3.99.3
   H(+) + lauroyl-CoA(4-) + FAD <=> H(+) + FADH2 + trans-dodec-2-enoyl-CoA(4-)  (intracellular)
   Genes: AS9A_0262 or AS9A_0439 or AS9A_0723 or AS9A_0761 or AS9A_1680 or AS9A_3047 or AS9A_3730 or AS9A_0357

30. Glutaryl-CoA:(acceptor) 2,3-oxidoreductase (decarboxylating) (MNXR55598_i), EC 1.3.8.6, 1.3.99.7
   H(+) + CO(2) + crotonoyl-CoA(4-) + FADH2 <=> 2 H(+) + glutaryl-CoA(5-) + FAD  (intracellular)
   Genes: AS9A_2742 or AS9A_3438

31. Tetradecanoyl-CoA:(acceptor) 2,3-oxidoreductase (MNXR54965_i), EC 1.3.3.6, 1.3.8.7, 1.3.8.8, 1.3.8.9, 1.3.99.-, 1.3.99.13, 1.3.99.3
   H(+) + myristoyl-CoA(4-) + FAD <=> H(+) + FADH2 + trans-tetradec-2-enoyl-CoA  (intracellular)
   Genes: AS9A_0262 or AS9A_0439 or AS9A_0723 or AS9A_0761 or AS9A_1680 or AS9A_3047 or AS9A_3730 or AS9A_0357

32. Palmitoyl-CoA:oxygen 2-oxidoreductase (MNXR54966_i), EC 1.3.3.6, 1.3.8.7, 1.3.8.8, 1.3.8.9, 1.3.99.-, 1.3.99.13, 1.3.99.3
   H(+) + palmitoyl-CoA + FAD <=> H(+) + FADH2 + (E)-hexadec-2-enoyl-CoA  (intracellular)
   Genes: AS9A_0262 or AS9A_0439 or AS9A_0723 or AS9A_0761 or AS9A_1680 or AS9A_3047 or AS9A_3730 or AS9A_0357

33. Palmitate:CoA ligase (AMP-forming) (MNXR2003_i), EC 6.2.1.12, 6.2.1.3
   diphosphate(3-) + AMP + palmitoyl-CoA <=> palmitate + CoA + ATP  (intracellular)
   Genes: AS9A_1292 or AS9A_2382 or AS9A_2862 or AS9A_3171 or AS9A_3933 or AS9A_3957 or MetaCyc_GH9R_110_MONOMER or MetaCyc_GH9R_385_MONOMER or MetaCyc_GH9R_639_MONOMER or MetaCyc_GH9R_786_MONOMER or MetaCyc_GH9R_823_MONOMER or MetaCyc_GH9R_1008_MONOMER or MetaCyc_GH9R_1057_MONOMER or MetaCyc_GH9R_1197_MONOMER or MetaCyc_GH9R_1317_MONOMER or MetaCyc_GH9R_1540_MONOMER or MetaCyc_GH9R_2260_MONOMER or MetaCyc_GH9R_2414_MONOMER or MetaCyc_GH9R_2894_MONOMER or MetaCyc_GH9R_3397_MONOMER or MetaCyc_GH9R_3525_MONOMER or MetaCyc_GH9R_3931_MONOMER or MetaCyc_GH9R_3972_MONOMER or MetaCyc_GH9R_4387_MONOMER or MetaCyc_GH9R_4535_MONOMER

Genes: AS9A_2599, AS9A_0262, AS9A_0439, AS9A_0723, AS9A_0761, AS9A_1680, AS9A_3047, AS9A_3730, AS9A_0357, AS9A_0799, AS9A_2650, AS9A_0606, AS9A_4312, AS9A_0443, AS9A_0864, AS9A_0943, AS9A_0958, AS9A_0990, AS9A_2490, AS9A_2603, AS9A_2974, AS9A_3231, AS9A_3429, AS9A_3430, MetaCyc_GH9R_448_MONOMER, MetaCyc_GH9R_455_MONOMER, MetaCyc_GH9R_738_MONOMER, MetaCyc_GH9R_794_MONOMER, MetaCyc_GH9R_881_MONOMER, MetaCyc_GH9R_960_MONOMER, MetaCyc_GH9R_975_MONOMER, MetaCyc_GH9R_1007_MONOMER, MetaCyc_GH9R_2162_MONOMER, MetaCyc_GH9R_2231_MONOMER, MetaCyc_GH9R_2233_MONOMER, MetaCyc_GH9R_2408_MONOMER, MetaCyc_GH9R_2522_MONOMER, MetaCyc_GH9R_2635_MONOMER, MetaCyc_GH9R_2649_MONOMER, MetaCyc_GH9R_2680_MONOMER, MetaCyc_GH9R_2988_MONOMER, MetaCyc_GH9R_3006_MONOMER, MetaCyc_GH9R_3109_MONOMER, MetaCyc_GH9R_3264_MONOMER, MetaCyc_GH9R_3327_MONOMER, MetaCyc_GH9R_3354_MONOMER, MetaCyc_GH9R_3464_MONOMER, MetaCyc_GH9R_3465_MONOMER, MetaCyc_GH9R_3894_MONOMER, MetaCyc_GH9R_4041_MONOMER, MetaCyc_GH9R_4108_MONOMER, MetaCyc_GH9R_4359_MONOMER, MetaCyc_GH9R_4494_MONOMER, AS9A_0436, AS9A_0798, AS9A_0948, AS9A_0964, AS9A_0984, AS9A_1734, AS9A_2201, AS9A_2482, AS9A_2651, AS9A_3238, AS9A_3447, AS9A_4111, AS9A_2113, AS9A_2121, AS9A_3799, AS9A_0011, AS9A_2114, AS9A_2153, AS9A_3652, MetaCyc_GH9R_13_MONOMER, MetaCyc_GH9R_2147_MONOMER, MetaCyc_GH9R_2186_MONOMER, MetaCyc_GH9R_2205_MONOMER, MetaCyc_GH9R_3364_MONOMER, MetaCyc_GH9R_3690_MONOMER, MetaCyc_GH9R_4347_MONOMER, MetaCyc_GH9R_4364_MONOMER, MetaCyc_GH9R_4510_MONOMER, AS9A_2742, AS9A_3438, AS9A_2020, AS9A_2267, AS9A_2741, AS9A_4238, MetaCyc_GH9R_730_MONOMER, MetaCyc_GH9R_1010_MONOMER, MetaCyc_GH9R_1440_MONOMER, MetaCyc_GH9R_2258_MONOMER, MetaCyc_GH9R_2299_MONOMER, MetaCyc_GH9R_2502_MONOMER, MetaCyc_GH9R_2545_MONOMER, MetaCyc_GH9R_2734_MONOMER, MetaCyc_GH9R_2750_MONOMER, MetaCyc_GH9R_2773_MONOMER, MetaCyc_GH9R_3039_MONOMER, AS9A_1292, AS9A_2382, AS9A_2862, AS9A_3171, AS9A_3933, AS9A_3957, MetaCyc_GH9R_110_MONOMER, MetaCyc_GH9R_385_MONOMER, MetaCyc_GH9R_639_MONOMER, MetaCyc_GH9R_786_MONOMER, MetaCyc_GH9R_823_MONOMER, MetaCyc_GH9R_1008_MONOMER, MetaCyc_GH9R_1057_MONOMER, MetaCyc_GH9R_1197_MONOMER, MetaCyc_GH9R_1317_MONOMER, MetaCyc_GH9R_1540_MONOMER, MetaCyc_GH9R_2260_MONOMER, MetaCyc_GH9R_2414_MONOMER, MetaCyc_GH9R_2894_MONOMER, MetaCyc_GH9R_3397_MONOMER, MetaCyc_GH9R_3525_MONOMER, MetaCyc_GH9R_3931_MONOMER, MetaCyc_GH9R_3972_MONOMER, MetaCyc_GH9R_4387_MONOMER, MetaCyc_GH9R_4535_MONOMER, AS9A_2814, AS9A_4288, MetaCyc_GH9R_3836_MONOMER